One subsystem of RPMI_8226 (SysBioChalmers/EnzymeConstrained_humanModels), a genome-scale metabolic model of Homo sapiens: 13 reactions and 9 genes.

1. Medium-Chain Acyl Coenzyme A Dehydrogenase, EC 1.3.8.7, 1.3.8.8
   4(R),8-dimethyl-nonanoyl-CoA + FAD → 4(R),8-dimethyl-trans-2-nonenoyl-CoA + FADH2  (mitochondria)
   Genes: ACADM
   Evidence: PMID 10407780, 9819701, 9469587

2. HMR_3523, EC 4.2.1.17
   4(R),8-dimethyl-trans-2-nonenoyl-CoA + H2O → 3(S)-hydroxy-4(R),8-dimethyl-nonanoyl-CoA  (mitochondria)
   Genes: HADHA and EHHADH and ECHS1
   Evidence: PMID 10407780, 9819701, 9469587

3. HMR_3524, EC 1.1.1.35, 1.1.1.211
   3(S)-hydroxy-4(R),8-dimethyl-nonanoyl-CoA + NAD+ → 3-oxo-4(R),8-dimethyl-nonanoyl-CoA + H+ + NADH  (mitochondria)
   Genes: HSD17B10 and HADHA and HADH
   Evidence: PMID 10407780, 9819701, 9469587

4. HMR_3525, EC 2.3.1.16, 1.1.1.211
   3-oxo-4(R),8-dimethyl-nonanoyl-CoA + CoA → 2(R),6-dimethyl-heptanoyl-CoA + acetyl-CoA  (mitochondria)
   Genes: HADHA and HADHB and ACAA2
   Evidence: PMID 10407780, 9819701, 9469587

5. HMR_3526, EC 5.1.99.4
   2(R),6-dimethyl-heptanoyl-CoA → 2(S),6-dimethyl-heptanoyl-CoA  (mitochondria)
   Genes: AMACR
   Evidence: PMID 10407780, 9819701, 9469587

6. HMR_3527, EC 1.3.8.7, 1.3.8.8
   2(S),6-dimethyl-heptanoyl-CoA + FAD → 2,6-dimethyl-trans-2-heptenoyl-CoA + FADH2  (mitochondria)
   Genes: ACADM
   Evidence: PMID 10407780, 9819701, 9469587

7. HMR_3528, EC 4.2.1.17
   2,6-dimethyl-trans-2-heptenoyl-CoA + H2O → 3(S)-hydroxy-2(S),6-dimethyl-heptanoyl-CoA  (mitochondria)
   Genes: HADHA and EHHADH and ECHS1
   Evidence: PMID 9469587, 10407780, 9819701

8. HMR_3529, EC 1.1.1.35, 1.1.1.211
   3(S)-hydroxy-2(S),6-dimethyl-heptanoyl-CoA + NAD+ → 3-oxo-(2S)-methylisocapryloyl-CoA + H+ + NADH  (mitochondria)
   Genes: HSD17B10 and HADHA and HADH
   Evidence: PMID 10407780, 9819701, 9469587

9. HMR_3530, EC 2.3.1.16, 1.1.1.211
   3-oxo-(2S)-methylisocapryloyl-CoA + CoA → 4-methyl-pentanoyl-CoA + propanoyl-CoA  (mitochondria)
   Genes: HADHA and HADHB and ACAA2
   Evidence: PMID 10407780, 9819701, 9469587

10. HMR_3531, EC 1.3.8.7, 1.3.8.8
   4-methyl-pentanoyl-CoA + FAD → 4-methyl-trans-2-pentenoyl-CoA + FADH2  (mitochondria)
   Genes: ACADM
   Evidence: PMID 9469587, 9819701, 10407780

11. HMR_3532, EC 4.2.1.17
   4-methyl-trans-2-pentenoyl-CoA + H2O → 3(S)-hydroxy-4-methyl-pentanoyl-CoA  (mitochondria)
   Genes: HADHA and EHHADH and ECHS1
   Evidence: PMID 10407780, 9819701, 9469587

12. HMR_3533, EC 1.1.1.35, 1.1.1.211
   3(S)-hydroxy-4-methyl-pentanoyl-CoA + NAD+ → 3-oxo-4-methyl-pentanoyl-CoA + H+ + NADH  (mitochondria)
   Genes: HSD17B10 and HADHA and HADH
   Evidence: PMID 10407780, 9819701, 9469587

13. HMR_3534, EC 2.3.1.16, 1.1.1.211
   3-oxo-4-methyl-pentanoyl-CoA + CoA → acetyl-CoA + isobutyryl-CoA  (mitochondria)
   Genes: HADHA and HADHB and ACAA2
   Evidence: PMID 10407780, 9819701, 9469587

Subsystem: Beta oxidation of branched-chain fatty acids (mitochondrial)